Purine metabolism in Ligilactobacillus salivarius
Subsystem of Lactobacillus salivarius JCM1046 (Tjmoutinho/Lactobacillus), a genome-scale metabolic model of Ligilactobacillus salivarius. It holds 44 reactions and 34 genes.
The model file names no subsystems; reactions are grouped by the subsystem or pathway that their identifiers have in BiGG, VMH, KEGG or MetaCyc, so a group may be only a fragment of its pathway.

- H2O + ATP -> ADP + Phosphate + H+ in the cytosol. ATP phosphohydrolase (protein-secreting) (EC 3.6.1.15, 3.6.1.3, 3.6.1.5), encoded by 1624_._19_._peg_._1419 or 1624_._19_._peg_._260.
- H2O + Guanosine 3',5'-bis(diphosphate) -> PPi + GDP in the cytosol. guanosine-3',5'-bis(diphosphate) 3'-diphosphohydrolase (EC 3.1.7.2), encoded by 1624_._19_._peg_._815.
- ATP + AMP + H+ <-> 2 ADP in the cytosol. ATP:AMP phosphotransferase (EC 2.7.4.3), encoded by 1624_._19_._peg_._1439.
- GTP + trdrd -> H2O + dGTP + trdox in the cytosol. 2'-Deoxyguanosine 5'-triphosphate:oxydized-thioredoxin 2'-oxidoreductase (EC 1.17.4.2), encoded by 1624_._19_._peg_._1304.
- ATP + dGDP <-> ADP + dGTP in the cytosol. ATP:dGDP phosphotransferase (EC 2.7.4.6), encoded by 1624_._19_._peg_._1988.
- ATP + Deoxyguanosine <-> ADP + H+ + dGMP in the cytosol. ATP:deoxyguanosine 5'-phosphotransferase (EC 2.7.1.113), encoded by ((1624_._19_._peg_._1694 or 1624_._19_._peg_._535) and (1624_._19_._peg_._1694 or 1624_._19_._peg_._535)) or (1624_._19_._peg_._1694 or 1624_._19_._peg_._535).
- ATP + H+ + dGMP <-> ADP + dGDP in the cytosol. ATP:(d)GMP phosphotransferase (EC 2.7.4.12, 2.7.4.8), encoded by 1624_._19_._peg_._629 or 1624_._19_._peg_._629.
- H2O + Adenosine <-> D-Ribose + Adenine in the cytosol. Adenosine ribohydrolase (EC 3.2.2.1, 3.2.2.7, 3.2.2.8), encoded by 1624_._19_._peg_._811.
- H2O + Xanthosine <-> D-Ribose + XAN in the cytosol. Xanthosine ribohydrolase (EC 3.2.2.1, 3.2.2.8), encoded by 1624_._19_._peg_._811.
- H2O + Inosine <-> D-Ribose + HYXN in the cytosol. Inosine ribohydrolase (EC 3.2.2.1, 3.2.2.2, 3.2.2.8), encoded by 1624_._19_._peg_._811.
- H2O + Guanosine <-> D-Ribose + Guanine in the cytosol. Guanosine ribohydrolase (EC 3.2.2.1, 3.2.2.8), encoded by 1624_._19_._peg_._811.
- PRPP + Guanine -> PPi + H+ + GMP in the cytosol. GMP:diphosphate 5-phospho-alpha-D-ribosyltransferase (EC 2.4.2.22, 2.4.2.7, 2.4.2.8), encoded by 1624_._19_._peg_._1393.
- NADPH + 2 H+ + GMP -> NADP + NH3 + IMP in the cytosol. inosine-5'-phosphate:NADP+ oxidoreductase (aminating) (EC 1.6.6.8, 1.7.1.7), encoded by 1624_._19_._peg_._1112.
- GTP + L-Aspartate + IMP -> Phosphate + GDP + 2 H+ + Adenylosuccinate in the cytosol. IMP:L-aspartate ligase (GDP-forming) (EC 6.3.4.4), encoded by 1624_._19_._peg_._1763.
- Adenylosuccinate <-> AMP + Fumarate in the cytosol. N6-(1,2-dicarboxyethyl)AMP AMP-lyase (fumarate-forming) (EC 4.3.2.2), encoded by 1624_._19_._peg_._538 or 1624_._19_._peg_._538.
- SAICAR <-> H+ + Fumarate + AICAR in the cytosol. 1-(5'-Phosphoribosyl)-5-amino-4-(N-succinocarboxamide)-imidazole AMP-lyase (EC 4.3.2.2), encoded by 1624_._19_._peg_._538 or 1624_._19_._peg_._538.
- 10-Formyltetrahydrofolate + AICAR <-> Tetrahydrofolate + FAICAR in the cytosol. 10-Formyltetrahydrofolate:5'-phosphoribosyl-5-amino-4-imidazolecarboxamide formyltransferase (EC 2.1.2.3), encoded by 1624_._19_._peg_._695 and 1624_._19_._peg_._695.
- 10-Formyltetrahydrofolate + GAR <-> H+ + Tetrahydrofolate + N-Formyl-GAR in the cytosol. 10-Formyltetrahydrofolate:5'-phosphoribosylglycinamide formyltransferase (EC 2.1.2.2), encoded by 1624_._19_._peg_._694 or 1624_._19_._peg_._694.
- H2O + ATP + L-Glutamine + N-Formyl-GAR -> ADP + Phosphate + L-Glutamate + H+ + 5'-Phosphoribosylformylglycinamidine in the cytosol. 5'-Phosphoribosylformylglycinamide:L-glutamine amido-ligase (ADP-forming) (EC 6.3.5.3), encoded by 1624_._19_._peg_._689 and 1624_._19_._peg_._690 and 1624_._19_._peg_._691.
- ATP + 5'-Phosphoribosylformylglycinamidine <-> ADP + Phosphate + H+ + AIR in the cytosol. 2-(Formamido)-N1-(5-phosphoribosyl)acetamidine cyclo-ligase (ADP-forming) (EC 6.3.3.1), encoded by 1624_._19_._peg_._693 or 1624_._19_._peg_._693.
- H2O + IMP <-> FAICAR in the cytosol. IMP 1,2-hydrolase (decyclizing) (EC 2.1.2.3, 3.5.4.10), encoded by 1624_._19_._peg_._695 and 1624_._19_._peg_._695.
- H2O + NAD + IMP <-> NADH + H+ + XMP in the cytosol. IMP:NAD+ oxidoreductase (EC 1.1.1.205), encoded by 1624_._19_._peg_._1478.
- ATP + NH3 + XMP -> PPi + AMP + 3 H+ + GMP in the cytosol. Xanthosine-5'-phosphate:ammonia ligase (AMP-forming) (EC 6.3.4.1, 6.3.5.2), no gene assigned.
- ATP + H+ + GMP <-> ADP + GDP in the cytosol. ATP:GMP phosphotransferase (EC 2.7.4.8), encoded by 1624_._19_._peg_._629 or 1624_._19_._peg_._629.
- PRPP + HYXN -> PPi + H+ + IMP in the cytosol. IMP:diphosphate phospho-D-ribosyltransferase (EC 2.4.2.8), encoded by 1624_._19_._peg_._1393.
- PRPP + XAN -> PPi + H+ + XMP in the cytosol. XMP:pyrophosphate phosphoribosyltransferase (EC 2.4.2.22, 2.4.2.8), encoded by 1624_._19_._peg_._1393 or 1624_._19_._peg_._1277.
- H2O + H+ + Adenine -> NH3 + HYXN in the cytosol. Adenine aminohydrolase (EC 3.5.4.2), encoded by 1624_._19_._peg_._925.
- PRPP + Adenine -> PPi + AMP + H+ in the cytosol. AMP:diphosphate phospho-D-ribosyltransferase (EC 2.4.2.7, 2.4.2.8), encoded by 1624_._19_._peg_._1059.
- H2O + L-Glutamine + PRPP -> PPi + L-Glutamate + H+ + 5-Phosphoribosylamine in the cytosol. 5-phosphoribosylamine:diphosphate phospho-alpha-D-ribosyltransferase (glutamate-amidating) (EC 2.4.2.14), encoded by 1624_._19_._peg_._692.
- ATP + Glycine + 5-Phosphoribosylamine -> ADP + Phosphate + H+ + GAR in the cytosol. 5-Phospho-D-ribosylamine:glycine ligase (ADP-forming) (EC 6.3.4.13), encoded by 1624_._19_._peg_._696.
- ATP + GDP <-> ADP + GTP in the cytosol. ATP:GDP phosphotransferase (EC 2.7.4.6), encoded by 1624_._19_._peg_._1988.
- ATP + L-Aspartate + 5'-Phosphoribosyl-4-carboxy-5-aminoimidazole -> ADP + Phosphate + H+ + SAICAR in the cytosol. 1-(5-Phosphoribosyl)-5-amino-4-carboxyimidazole:L-aspartate ligase (ADP-forming) (EC 6.3.2.6), encoded by 1624_._19_._peg_._688 or 1624_._19_._peg_._693.
- ATP + IDP <-> ADP + ITP in the cytosol. ATP:IDP phosphotransferase (EC 2.7.4.6), encoded by 1624_._19_._peg_._1988.
- H2O + ADPribose -> AMP + 2 H+ + ribose-5-phosphate in the cytosol. ADPribose ribophosphohydrolase (EC 3.6.1.-, 3.6.1.13, 3.6.1.21), encoded by 1624_._19_._peg_._855.
- ATP + Deoxyadenosine <-> ADP + H+ + dAMP in the cytosol. ATP:deoxyadenosine 5'-phosphotransferase (EC 2.7.1.76), encoded by (1624_._19_._peg_._1694 or 1624_._19_._peg_._535) and (1624_._19_._peg_._1694 or 1624_._19_._peg_._535).
- ATP + H+ + dAMP <-> ADP + dADP in the cytosol. ATP:dAMP phosphotransferase (EC 2.7.4.11, 2.7.4.3), encoded by 1624_._19_._peg_._1439.
- ATP + dADP <-> ADP + dATP in the cytosol. ATP:dADP phosphotransferase (EC 2.7.4.6), encoded by 1624_._19_._peg_._1988.
- ADP + trdrd -> H2O + dADP + trdox in the cytosol. 2'-Deoxyadenosine 5'-diphosphate:oxidized-thioredoxin 2'-oxidoreductase (EC 1.17.4.1), encoded by 1624_._19_._peg_._1192 and 1624_._19_._peg_._1193 and 1624_._19_._peg_._1194.
- ATP + GTP <-> AMP + 2 H+ + Guanosine 5'-triphosphate,3'-diphosphate in the cytosol. ATP:GTP 3'-diphosphotransferase (EC 2.7.6.5), encoded by 1624_._19_._peg_._815 or 1624_._19_._peg_._1272.
- ATP + Adenosine <-> ADP + AMP + H+ in the cytosol. ATP:adenosine 5'-phosphotransferase (EC 2.7.1.20, 2.7.1.74), encoded by 1624_._19_._peg_._505.
- GDP + trdrd -> H2O + dGDP + trdox in the cytosol. 2'-Deoxyguanosine 5'-diphosphate:oxidized-thioredoxin 2'-oxidoreductase (EC 1.17.4.1), encoded by 1624_._19_._peg_._1192 and 1624_._19_._peg_._1193 and 1624_._19_._peg_._1194.
- H2O + 5-Hydroxyisourate -> H+ + 5-Hydroxy-2-oxo-4-ureido-2,5-dihydro-1H-imidazole-5-carboxylate in the cytosol. 5-Hydroxyisourate amidohydrolase (EC 3.5.2.17), encoded by 1624_._19_._peg_._230.
- 5-Hydroxy-2-oxo-4-ureido-2,5-dihydro-1H-imidazole-5-carboxylate -> CO2 + (R)-Allantoin in the cytosol. rxn04457, no gene assigned.
- ATP + trdrd -> H2O + dATP + trdox in the cytosol. 2'-Deoxyadenosine 5'-triphosphate:oxydized-thioredoxin 2'-oxidoreductase (EC 1.17.4.2), encoded by 1624_._19_._peg_._1304.